gentiodelphin biosynthesis in an organism or community that the file does not name
Subsystem of metacyc_16_0_correct_with_REVERSE (sthiele/pyasp), a genome-scale metabolic model of an organism or community that the file does not name. It holds 6 reactions.
The model file names no subsystems; reactions are grouped by the subsystem or pathway that their identifiers have in BiGG, VMH, KEGG or MetaCyc, so a group may be only a fragment of its pathway.

1. rxn07701 (RXN-8228)
   UDP-D-glucose: C15H22N2O17P2 + delphinidin-3-O-beta-D-glucoside: C21H20O12 => H+: H + delphinidin-3,5-diglucoside: C27H30O17 + UDP: C9H11N2O12P2  (CCO-CYTOSOL)

2. RXN-8233
   delphinidin-3,5-diglucoside: C27H30O17 + caffeoyl-CoA: C30H38N7O19P3S => delphinidin 3-O-glucosyl-5-O-caffeoylglucoside: C36H36O20 + coenzyme A: C21H32N7O16P3S  (CCO-CYTOSOL)

3. RXN-8234
   UDP-D-glucose: C15H22N2O17P2 + delphinidin 3-O-glucosyl-5-O-caffeoylglucoside: C36H36O20 => H+: H + delphinidin 3-O-glucosyl-5-O-caffeoylglucoside-3+-O-glucoside: C42H46O25 + UDP: C9H11N2O12P2  (CCO-CYTOSOL)

4. RXN-8235
   delphinidin 3-O-glucosyl-5-O-caffeoylglucoside-3+-O-glucoside: C42H46O25 + caffeoyl-CoA: C30H38N7O19P3S => gentiodelphin: C51H52O28 + coenzyme A: C21H32N7O16P3S  (CCO-CYTOSOL)

5. UDP-glucose:anthocyanin 3'-O-beta-D-glucosyltransferase (RXN-8231)
   UDP-D-glucose: C15H22N2O17P2 + delphinidin-3,5-diglucoside: C27H30O17 => H+: H + delphinidin 3,5,3+-triglucoside: C33H40O22 + UDP: C9H11N2O12P2  (CCO-CYTOSOL)

6. RXN-8232
   delphinidin 3,5,3+-triglucoside: C33H40O22 + caffeoyl-CoA: C30H38N7O19P3S => delphinidin 3-O-glucosyl-5-O-caffeoylglucoside-3+-O-glucoside: C42H46O25 + coenzyme A: C21H32N7O16P3S  (CCO-CYTOSOL)